poly(glycerol phosphate) wall teichoic acid biosynthesis in an organism or community that the file does not name
Subsystem of BH (cumbof/muODE), a genome-scale metabolic model of an organism or community that the file does not name. It holds 17 reactions and 8 genes.

1. ATP phosphohydrolase (protein-secreting), EC 7.1.2.2
   H2O + ATP -> Phosphate + H+ + ADP  (cytosol)
   Genes: CP136423_1_254 or CP136423_1_318 or CP136423_1_1830 or CP136423_1_212 or CP136423_1_424
   KEGG R00086; MetaNetX MNXR96131

2. UDP-N-acetyl-D-glucosamine 2-epimerase, EC 5.1.3.14
   H2O + UDP-N-acetylglucosamine -> UDP + N-Acetyl-D-mannosamine  (cytosol)
   KEGG R00414; MetaNetX MNXR105025

3. UDP-N-acetyl-D-glucosamine 2-epimerase, EC 5.1.3.14
   UDP-N-acetylglucosamine <-> UDP-N-acetyl-D-mannosamine  (cytosol)
   Genes: CP136423_1_1172
   MetaNetX MNXR105024

4. N-acetyl-D-mannosamine N-acetylmannosaminohydrolase, EC 5.1.3.14
   H2O + UDP-N-acetyl-D-mannosamine -> UDP + N-Acetyl-D-mannosamine  (cytosol)
   Genes: CP136423_1_1172
   MetaNetX MNXR107680

5. CDP-glycerol:poly(glycerophosphate) glycerophosphotransferase, EC 2.7.8.12
   45 CDPglycerol + N-Acetyl-beta-D-mannosaminyl-1,4-N-acetyl-D- glucosaminyldiphosphoundecaprenol <-> 45 H+ + 45 CMP + Prenol-45n teichoic acid  (cytosol)
   Genes: CP136423_1_144

6. Teichoic acid (unsubstituted) export, EC 7.5.2.4
   Prenol-45n teichoic acid + Peptidoglycan polymer (n-1 subunits) <-> H+ + Undecaprenylphosphate + glycerol teichoic acid (n=45), linked, unsubstituted  (cytosol)
   Genes: CP136423_1_2779

7. Teichoic acid (glucose substituted) export, EC 7.5.2.4
   Peptidoglycan polymer (n-1 subunits) + Prenol-45n teichoic acid-glucose substituted <-> H+ + Undecaprenylphosphate + glycerol teichoic acid (n=45), linked, glucose substituted  (cytosol)
   Genes: CP136423_1_2779

8. Teichoic acid (D-alanine substituted) export, EC 7.5.2.4
   Peptidoglycan polymer (n-1 subunits) + Prenol-45n teichoic acid-alanine substituted <-> H+ + Undecaprenylphosphate + glycerol teichoic acid (n=45), linked, D-ala substituted  (cytosol)
   Genes: CP136423_1_2779

9. palmitoyl-lipoteichoic acid synthesis (n=24), linked, unsubstituted, EC 2.7.8.12
   24 CDPglycerol + Diglucosyl-1,2 dipalmitoylglycerol <-> 24 H+ + 24 CMP + Palmitoyllipoteichoic acid (n=24), linked, unsubstituted  (cytosol)
   Genes: CP136423_1_144

10. myristoyl-lipoteichoic acid synthesis (n=24), linked, unsubstituted, EC 2.7.8.12
   24 CDPglycerol + Diglucosyl-1,2 dimyristoylglycerol <-> 24 H+ + 24 CMP + Myristoyllipoteichoic acid (n=24), linked, unsubstituted  (cytosol)
   Genes: CP136423_1_144

11. stearoyl-lipoteichoic acid synthesis (n=24), linked, unsubstituted, EC 2.7.8.12
   24 CDPglycerol + Diglucosyl-1,2 distearoylglycerol <-> 24 H+ + 24 CMP + Stearoyllipoteichoic acid (n=24), linked, unsubstituted  (cytosol)
   Genes: CP136423_1_144

12. isoheptadecanoyl-lipoteichoic acid synthesis (n=24), linked, unsubstituted, EC 2.7.8.12
   24 CDPglycerol + Diglucosyl-1,2 diisoheptadecanoylglycerol <-> 24 H+ + 24 CMP + Isoheptadecanoyllipoteichoic acid (n=24), linked, unsubstituted  (cytosol)
   Genes: CP136423_1_144

13. anteisoheptadecanoyl-lipoteichoic acid synthesis (n=24), linked, unsubstituted, EC 2.7.8.12
   24 CDPglycerol + Diglucosyl-1,2 dianteisoheptadecanoylglycerol <-> 24 H+ + 24 CMP + Anteisoheptadecanoyllipoteichoic acid (n=24), linked, unsubstituted  (cytosol)
   Genes: CP136423_1_144

14. isotetradecanoyl-lipoteichoic acid synthesis (n=24), linked, unsubstituted, EC 2.7.8.12
   24 CDPglycerol + Diglucosyl-1,2 diisotetradecanoylglycerol <-> 24 H+ + 24 CMP + Isotetradecanoyllipoteichoic acid (n=24), linked, unsubstituted  (cytosol)
   Genes: CP136423_1_144

15. isopentadecanoyl-lipoteichoic acid synthesis (n=24), linked, unsubstituted, EC 2.7.8.12
   24 CDPglycerol + Diglucosyl-1,2 diisopentadecanoylglycerol <-> 24 H+ + 24 CMP + Isopentadecanoyllipoteichoic acid (n=24), linked, unsubstituted  (cytosol)
   Genes: CP136423_1_144

16. anteisopentadecanoyl-lipoteichoic acid synthesis (n=24), linked, unsubstituted, EC 2.7.8.12
   24 CDPglycerol + Diglucosyl-1,2 dianteisopentadecanoylglycerol <-> 24 H+ + 24 CMP + Anteisopentadecanoyllipoteichoic acid (n=24), linked, unsubstituted  (cytosol)
   Genes: CP136423_1_144

17. isohexadecanoyl-lipoteichoic acid synthesis (n=24), linked, unsubstituted, EC 2.7.8.12
   24 CDPglycerol + Diglucosyl-1,2 diisohexadecanoylglycerol <-> 24 H+ + 24 CMP + Isohexadecanoyllipoteichoic acid (n=24), linked, unsubstituted  (cytosol)
   Genes: CP136423_1_144

Genes: CP136423_1_254, CP136423_1_318, CP136423_1_1830, CP136423_1_212, CP136423_1_424, CP136423_1_1172, CP136423_1_144, CP136423_1_2779